Biosynthesis of amino acids - Sinorhizobium meliloti Rm41
KEGG pathway smi01230
Organism: Sinorhizobium meliloti Rm41 (Prokaryotes > Bacteria > Alphaproteobacteria > Sinorhizobium)
Derived from the reference map by orthology, which does not show that the pathway is active here.
Class: Pathway map

Valine/isoleucine biosynthesis, pyruvate => valine / 2-oxobutanoate => isoleucine (module M00019, complete in this genome)
Step 1: Pyruvate => (S)-2-Acetolactate. (S)-2-Acetolactate + CO2 <=> 2 Pyruvate (R00226, EC 2.2.1.6). Catalysed by acetolactate synthase I/II/III large subunit: ilvB1 (BN406_00202), ilvI (BN406_01936), ilvG (BN406_02029), BN406_03706, BN406_03874, BN406_04001; acetolactate synthase I/III small subunit: ilvH (BN406_01935).
Step 2: (S)-2-Acetolactate <=> 3-Hydroxy-3-methyl-2-oxobutanoic acid (R05071, EC 1.1.1.86). Catalysed by ketol-acid reductoisomerase: ilvC (BN406_01888).
Step 3: 3-Hydroxy-3-methyl-2-oxobutanoic acid => (R)-2,3-Dihydroxy-3-methylbutanoate. (R)-2,3-Dihydroxy-3-methylbutanoate + NADP+ <=> 3-Hydroxy-3-methyl-2-oxobutanoic acid + NADPH + H+ (R04440, EC 1.1.1.86). Catalysed by ketol-acid reductoisomerase: ilvC.
* Alternative to steps 2-3: (S)-2-Acetolactate => (R)-2,3-Dihydroxy-3-methylbutanoate. (R)-2,3-Dihydroxy-3-methylbutanoate + NADP+ <=> (S)-2-Acetolactate + NADPH + H+ (R04439, EC 1.1.1.86). Catalysed by ketol-acid reductoisomerase: ilvC.
Step 4: (R)-2,3-Dihydroxy-3-methylbutanoate => 3-Methyl-2-oxobutanoic acid. (R)-2,3-Dihydroxy-3-methylbutanoate <=> 3-Methyl-2-oxobutanoic acid + H2O (R04441, EC 4.2.1.9). Catalysed by dihydroxy-acid dehydratase: ilvD (BN406_02684).
Step 5: 3-Methyl-2-oxobutanoic acid <=> L-Valine. L-Valine + 2-Oxoglutarate <=> 3-Methyl-2-oxobutanoic acid + L-Glutamate (R01214, EC 2.6.1.42). Catalysed by branched-chain amino acid aminotransferase: ilvE2 (BN406_00628), ilvE (BN406_03352).
Step 6: New starting compound: 2-Oxobutanoate => (S)-2-Aceto-2-hydroxybutanoate. Pyruvate + 2-Oxobutanoate <=> (S)-2-Aceto-2-hydroxybutanoate + CO2 (R08648, EC 2.2.1.6). Catalysed by acetolactate synthase I/II/III large subunit: ilvB1, ilvI, ilvG, BN406_03706, BN406_03874, BN406_04001; acetolactate synthase I/III small subunit: ilvH.
Step 7: (S)-2-Aceto-2-hydroxybutanoate <=> (R)-3-Hydroxy-3-methyl-2-oxopentanoate (R05069, EC 1.1.1.86). Catalysed by ketol-acid reductoisomerase: ilvC.
Step 8: (R)-3-Hydroxy-3-methyl-2-oxopentanoate => (R)-2,3-Dihydroxy-3-methylpentanoate. (R)-2,3-Dihydroxy-3-methylpentanoate + NADP+ <=> (R)-3-Hydroxy-3-methyl-2-oxopentanoate + NADPH + H+ (R05068, EC 1.1.1.86). Catalysed by ketol-acid reductoisomerase: ilvC.
Step 9: (R)-2,3-Dihydroxy-3-methylpentanoate => (S)-3-Methyl-2-oxopentanoic acid. (R)-2,3-Dihydroxy-3-methylpentanoate <=> (S)-3-Methyl-2-oxopentanoic acid + H2O (R05070, EC 4.2.1.9). Catalysed by dihydroxy-acid dehydratase: ilvD.
Step 10: (S)-3-Methyl-2-oxopentanoic acid <=> L-Isoleucine. L-Isoleucine + 2-Oxoglutarate <=> (S)-3-Methyl-2-oxopentanoic acid + L-Glutamate (R02199, EC 2.6.1.42). Catalysed by branched-chain amino acid aminotransferase: ilvE2, ilvE.

Lysine biosynthesis, succinyl-DAP pathway, aspartate => lysine (module M00016, complete in this genome)
Step 1: L-Aspartate => 4-Phospho-L-aspartate. ATP + L-Aspartate <=> ADP + 4-Phospho-L-aspartate (R00480, EC 2.7.2.4). Catalysed by aspartate kinase: lysC (BN406_02471).
Step 2: 4-Phospho-L-aspartate => L-Aspartate 4-semialdehyde. L-Aspartate 4-semialdehyde + Orthophosphate + NADP+ <=> 4-Phospho-L-aspartate + NADPH + H+ (R02291, EC 1.2.1.11). Catalysed by aspartate-semialdehyde dehydrogenase: asd (BN406_03111).
Step 3: L-Aspartate 4-semialdehyde => (2S,4S)-4-Hydroxy-2,3,4,5-tetrahydrodipicolinate. L-Aspartate 4-semialdehyde + Pyruvate <=> (2S,4S)-4-Hydroxy-2,3,4,5-tetrahydrodipicolinate + H2O (R10147, EC 4.3.3.7). Catalysed by 4-hydroxy-tetrahydrodipicolinate synthase: dapA (BN406_00794), BN406_03767, BN406_03851, BN406_04169, BN406_05359, dapA2 (BN406_06518).
Step 4: (2S,4S)-4-Hydroxy-2,3,4,5-tetrahydrodipicolinate => 2,3,4,5-Tetrahydrodipicolinate. 2,3,4,5-Tetrahydrodipicolinate + NAD+ + H2O <=> (2S,4S)-4-Hydroxy-2,3,4,5-tetrahydrodipicolinate + NADH + H+ (R04198, EC 1.17.1.8). Catalysed by 4-hydroxy-tetrahydrodipicolinate reductase: dapB (BN406_03294). Alternatively: 2,3,4,5-Tetrahydrodipicolinate + NADP+ + H2O <=> (2S,4S)-4-Hydroxy-2,3,4,5-tetrahydrodipicolinate + NADPH + H+ (R04199, EC 1.17.1.8). Catalysed by 4-hydroxy-tetrahydrodipicolinate reductase: dapB.
Step 5: 2,3,4,5-Tetrahydrodipicolinate => N-Succinyl-2-L-amino-6-oxoheptanedioate. Succinyl-CoA + 2,3,4,5-Tetrahydrodipicolinate + H2O <=> CoA + N-Succinyl-2-L-amino-6-oxoheptanedioate (R04365, EC 2.3.1.117). Catalysed by 2,3,4,5-tetrahydropyridine-2,6-dicarboxylate N-succinyltransferase: dapD (BN406_00064).
Step 6: N-Succinyl-2-L-amino-6-oxoheptanedioate => N-Succinyl-LL-2,6-diaminoheptanedioate. N-Succinyl-LL-2,6-diaminoheptanedioate + 2-Oxoglutarate <=> N-Succinyl-2-L-amino-6-oxoheptanedioate + L-Glutamate (R04475, EC 2.6.1.17). Catalysed by acetylornithine/N-succinyldiaminopimelate aminotransferase: argD (BN406_00150).
Step 7: N-Succinyl-LL-2,6-diaminoheptanedioate => LL-2,6-Diaminoheptanedioate. N-Succinyl-LL-2,6-diaminoheptanedioate + H2O <=> Succinate + LL-2,6-Diaminoheptanedioate (R02734, EC 3.5.1.18). Catalysed by succinyl-diaminopimelate desuccinylase: dapE (BN406_00056).
Step 8: LL-2,6-Diaminoheptanedioate <=> meso-2,6-Diaminoheptanedioate (R02735, EC 5.1.1.7). Catalysed by diaminopimelate epimerase: dapF (BN406_03040).
Step 9: meso-2,6-Diaminoheptanedioate => L-Lysine. meso-2,6-Diaminoheptanedioate <=> L-Lysine + CO2 (R00451, EC 4.1.1.20). Catalysed by diaminopimelate decarboxylase: lysA (BN406_02507), BN406_06110.

Methionine biosynthesis, aspartate => homoserine => methionine (module M00017, complete in this genome)
Step 1: L-Aspartate => 4-Phospho-L-aspartate. Reaction R00480 (lysC), as in step 1 of module M00016.
Step 2: 4-Phospho-L-aspartate => L-Aspartate 4-semialdehyde. Reaction R02291 (asd), as in step 2 of module M00016.
Step 3: L-Aspartate 4-semialdehyde => L-Homoserine. L-Homoserine + NAD+ <=> L-Aspartate 4-semialdehyde + NADH + H+ (R01773, EC 1.1.1.3). Catalysed by homoserine dehydrogenase: BN406_01464. Alternatively: L-Homoserine + NADP+ <=> L-Aspartate 4-semialdehyde + NADPH + H+ (R01775, EC 1.1.1.3). Catalysed by homoserine dehydrogenase: BN406_01464.
Step 4: L-Homoserine => O-Succinyl-L-homoserine. Succinyl-CoA + L-Homoserine <=> CoA + O-Succinyl-L-homoserine (R01777, EC 2.3.1.46). Catalysed by homoserine O-succinyltransferase/O-acetyltransferase: metA (BN406_02980).
Step 5: O-Succinyl-L-homoserine => L-Cystathionine. O-Succinyl-L-homoserine + L-Cysteine <=> L-Cystathionine + Succinate (R03260, EC 2.5.1.48). Catalysed by cystathionine gamma-synthase: metB (BN406_03211).
Step 6: From the product of step 3: L-Homoserine => O-Phospho-L-homoserine. ATP + L-Homoserine <=> ADP + O-Phospho-L-homoserine (R01771, EC 2.7.1.39). Catalysed by homoserine kinase type II: thrB (BN406_00568).
Step 7: O-Phospho-L-homoserine => L-Cystathionine. Reaction R13363. No gene is listed for this step.
Step 8: L-Cystathionine => L-Homocysteine. L-Cystathionine + H2O <=> L-Homocysteine + Ammonia + Pyruvate (R01286, EC 4.4.1.13). Catalysed by cysteine-S-conjugate beta-lyase: metC (BN406_01211), metC (BN406_04118).
Step 9: L-Homocysteine => L-Methionine. 5-Methyltetrahydrofolate + L-Homocysteine <=> Tetrahydrofolate + L-Methionine (R00946, EC 2.1.1.13). Catalysed by 5-methyltetrahydrofolate--homocysteine methyltransferase: BN406_01701, BN406_01716, metH (BN406_02836).

Histidine biosynthesis, PRPP => histidine (module M00026, complete in this genome)
Step 1: 5-Phospho-alpha-D-ribose 1-diphosphate => 1-(5-Phospho-D-ribosyl)-ATP. 1-(5-Phospho-D-ribosyl)-ATP + Diphosphate <=> ATP + 5-Phospho-alpha-D-ribose 1-diphosphate (R01071, EC 2.4.2.17). Catalysed by ATP phosphoribosyltransferase: hisG (BN406_00445); ATP phosphoribosyltransferase regulatory subunit: hisZ (BN406_00444).
Step 2: 1-(5-Phospho-D-ribosyl)-ATP => Phosphoribosyl-AMP. 1-(5-Phospho-D-ribosyl)-ATP + H2O <=> Phosphoribosyl-AMP + Diphosphate (R04035, EC 3.6.1.31). Catalysed by phosphoribosyl-ATP pyrophosphohydrolase: hisE (BN406_03184).
Step 3: Phosphoribosyl-AMP => 5-(5-Phospho-D-ribosylaminoformimino)-1-(5-phosphoribosyl)-imidazole-4-carboxamide. Phosphoribosyl-AMP + H2O <=> 5-(5-Phospho-D-ribosylaminoformimino)-1-(5-phosphoribosyl)-imidazole-4-carboxamide (R04037, EC 3.5.4.19). Catalysed by phosphoribosyl-AMP cyclohydrolase: hisI (BN406_01151).
Step 4: 5-(5-Phospho-D-ribosylaminoformimino)-1-(5-phosphoribosyl)-imidazole-4-carboxamide <=> N-(5'-Phospho-D-1'-ribulosylformimino)-5-amino-1-(5''-phospho-D-ribosyl)-4-imidazolecarboxamide (R04640, EC 5.3.1.16). Catalysed by phosphoribosylformimino-5-aminoimidazole carboxamide ribotide isomerase: hisA (BN406_03186).
Step 5: N-(5'-Phospho-D-1'-ribulosylformimino)-5-amino-1-(5''-phospho-D-ribosyl)-4-imidazolecarboxamide => D-erythro-1-(Imidazol-4-yl)glycerol 3-phosphate. N-(5'-Phospho-D-1'-ribulosylformimino)-5-amino-1-(5''-phospho-D-ribosyl)-4-imidazolecarboxamide + L-Glutamine <=> D-erythro-1-(Imidazol-4-yl)glycerol 3-phosphate + 1-(5'-Phosphoribosyl)-5-amino-4-imidazolecarboxamide + L-Glutamate (R04558, EC 4.3.2.10). Catalysed by imidazole glycerol-phosphate synthase subunit HisF: hisF (BN406_03185); imidazole glycerol-phosphate synthase subunit HisH: hisH (BN406_03187).
Step 6: D-erythro-1-(Imidazol-4-yl)glycerol 3-phosphate => 3-(Imidazol-4-yl)-2-oxopropyl phosphate. D-erythro-1-(Imidazol-4-yl)glycerol 3-phosphate <=> 3-(Imidazol-4-yl)-2-oxopropyl phosphate + H2O (R03457, EC 4.2.1.19). Catalysed by imidazoleglycerol-phosphate dehydratase: hisB (BN406_03189).
Step 7: 3-(Imidazol-4-yl)-2-oxopropyl phosphate => L-Histidinol phosphate. L-Histidinol phosphate + 2-Oxoglutarate <=> 3-(Imidazol-4-yl)-2-oxopropyl phosphate + L-Glutamate (R03243, EC 2.6.1.9). Catalysed by histidinol-phosphate aminotransferase: BN406_00708, hisC1 (BN406_02520), hisC2 (BN406_03069), hisC3 (BN406_03628).
Step 8: L-Histidinol phosphate => L-Histidinol. L-Histidinol phosphate + H2O <=> L-Histidinol + Orthophosphate (R03013, EC 3.1.3.15). Catalysed by histidinol-phosphatase: IMPL2 (BN406_02681), BN406_03887.
Step 9: L-Histidinol => L-Histidinal. L-Histidinol + NAD+ <=> L-Histidinal + NADH + H+ (R03012, EC 1.1.1.23). Catalysed by histidinol dehydrogenase: hisD1 (BN406_00228), hisD2 (BN406_03634).
Step 10: L-Histidinal => L-Histidine. L-Histidinal + H2O + NAD+ <=> L-Histidine + NADH + H+ (R01163, EC 1.1.1.23). Catalysed by histidinol dehydrogenase: hisD1, hisD2.

Shikimate pathway, phosphoenolpyruvate + erythrose-4P => chorismate (module M00022, complete in this genome)
Step 1: Phosphoenolpyruvate + D-Erythrose 4-phosphate => 2-Dehydro-3-deoxy-D-arabino-heptonate 7-phosphate. Phosphoenolpyruvate + D-Erythrose 4-phosphate + H2O <=> 2-Dehydro-3-deoxy-D-arabino-heptonate 7-phosphate + Orthophosphate (R01826, EC 2.5.1.54). Catalysed by 3-deoxy-7-phosphoheptulonate synthase: aroF (BN406_01587).
Step 2: 2-Dehydro-3-deoxy-D-arabino-heptonate 7-phosphate => 3-Dehydroquinate. 2-Dehydro-3-deoxy-D-arabino-heptonate 7-phosphate <=> 3-Dehydroquinate + Orthophosphate (R03083, EC 4.2.3.4). Catalysed by 3-dehydroquinate synthase: aroB (BN406_02534).
Step 3: 3-Dehydroquinate => 3-Dehydroshikimate. 3-Dehydroquinate <=> 3-Dehydroshikimate + H2O (R03084, EC 4.2.1.10). Catalysed by 3-dehydroquinate dehydratase II: aroQ (BN406_01054), BN406_06707.
Step 4: 3-Dehydroshikimate => Shikimate. Shikimate + NADP+ <=> 3-Dehydroshikimate + NADPH + H+ (R02413, EC 1.1.1.25). Catalysed by shikimate dehydrogenase: aroE (BN406_03139).
Step 5: Shikimate => Shikimate 3-phosphate. ATP + Shikimate <=> ADP + Shikimate 3-phosphate (R02412, EC 2.7.1.71). Catalysed by shikimate kinase: aroK (BN406_02535).
Step 6: Shikimate 3-phosphate => 5-O-(1-Carboxyvinyl)-3-phosphoshikimate. Phosphoenolpyruvate + Shikimate 3-phosphate <=> Orthophosphate + 5-O-(1-Carboxyvinyl)-3-phosphoshikimate (R03460, EC 2.5.1.19). Catalysed by 3-phosphoshikimate 1-carboxyvinyltransferase: aroA (BN406_03384).
Step 7: 5-O-(1-Carboxyvinyl)-3-phosphoshikimate => Chorismate. 5-O-(1-Carboxyvinyl)-3-phosphoshikimate <=> Chorismate + Orthophosphate (R01714, EC 4.2.3.5). Catalysed by chorismate synthase: aroC (BN406_00556).

Tryptophan biosynthesis, chorismate => tryptophan (module M00023, complete in this genome)
Step 1: Chorismate => Anthranilate. Chorismate + Ammonia <=> Anthranilate + Pyruvate + H2O (R00985, EC 4.1.3.27). Catalysed by anthranilate synthase: trpE(G) (BN406_02235). Alternatively: Chorismate + L-Glutamine <=> Anthranilate + Pyruvate + L-Glutamate (R00986, EC 4.1.3.27). Catalysed by anthranilate synthase: trpE(G).
Step 2: Anthranilate => N-(5-Phospho-D-ribosyl)anthranilate. N-(5-Phospho-D-ribosyl)anthranilate + Diphosphate <=> Anthranilate + 5-Phospho-alpha-D-ribose 1-diphosphate (R01073, EC 2.4.2.18). Catalysed by anthranilate phosphoribosyltransferase: trpD (BN406_01412).
Step 3: N-(5-Phospho-D-ribosyl)anthranilate <=> 1-(2-Carboxyphenylamino)-1-deoxy-D-ribulose 5-phosphate (R03509, EC 5.3.1.24). Catalysed by phosphoribosylanthranilate isomerase: trpF (BN406_03162).
Step 4: 1-(2-Carboxyphenylamino)-1-deoxy-D-ribulose 5-phosphate => Indoleglycerol phosphate. 1-(2-Carboxyphenylamino)-1-deoxy-D-ribulose 5-phosphate <=> Indoleglycerol phosphate + CO2 + H2O (R03508, EC 4.1.1.48). Catalysed by indole-3-glycerol phosphate synthase: trpC (BN406_01413).
Step 5: Indoleglycerol phosphate => L-Tryptophan. L-Serine + Indoleglycerol phosphate <=> L-Tryptophan + D-Glyceraldehyde 3-phosphate + H2O (R02722, EC 4.2.1.20). Catalysed by tryptophan synthase alpha chain: trpA (BN406_03164); tryptophan synthase beta chain: trpB (BN406_03163).

Ornithine biosynthesis, glutamate => ornithine (module M00028, complete in this genome)
Step 1: L-Glutamate => N-Acetyl-L-glutamate. Acetyl-CoA + L-Glutamate <=> CoA + N-Acetyl-L-glutamate (R00259, EC 2.3.1.1). Catalysed by glutamate N-acetyltransferase / amino-acid N-acetyltransferase: argJ (BN406_02483).
Step 2: N-Acetyl-L-glutamate => N-Acetyl-L-glutamate 5-phosphate. ATP + N-Acetyl-L-glutamate <=> ADP + N-Acetyl-L-glutamate 5-phosphate (R02649, EC 2.7.2.8). Catalysed by acetylglutamate kinase: argB (BN406_00070).
Step 3: N-Acetyl-L-glutamate 5-phosphate => N-Acetyl-L-glutamate 5-semialdehyde. N-Acetyl-L-glutamate 5-semialdehyde + Orthophosphate + NADP+ <=> N-Acetyl-L-glutamate 5-phosphate + NADPH + H+ (R03443, EC 1.2.1.38). Catalysed by N-acetyl-gamma-glutamyl-phosphate reductase: argC (BN406_00976).
Step 4: N-Acetyl-L-glutamate 5-semialdehyde => N-Acetylornithine. N-Acetylornithine + 2-Oxoglutarate <=> N-Acetyl-L-glutamate 5-semialdehyde + L-Glutamate (R02283, EC 2.6.1.11). Catalysed by acetylornithine/N-succinyldiaminopimelate aminotransferase: argD.
Step 5: N-Acetylornithine => L-Ornithine. N-Acetylornithine + H2O <=> Acetate + L-Ornithine (R00669, EC 3.5.1.16). Catalysed by acetylornithine deacetylase: BN406_00373, BN406_04754. Alternatively: N-Acetylornithine + L-Glutamate <=> L-Ornithine + N-Acetyl-L-glutamate (R02282, EC 2.3.1.35). Catalysed by glutamate N-acetyltransferase / amino-acid N-acetyltransferase: argJ.

Glycolysis, core module involving three-carbon compounds (module M00002, complete in this genome)
Step 1: Glycerone phosphate <=> D-Glyceraldehyde 3-phosphate. D-Glyceraldehyde 3-phosphate <=> Glycerone phosphate (R01015, EC 5.3.1.1). Catalysed by triosephosphate isomerase (TIM): tpiA1 (BN406_01170), tpiA (BN406_06677).
Step 2: D-Glyceraldehyde 3-phosphate <=> 3-Phospho-D-glyceroyl phosphate. D-Glyceraldehyde 3-phosphate + Orthophosphate + NAD+ <=> 3-Phospho-D-glyceroyl phosphate + NADH + H+ (R01061, EC 1.2.1.12). Catalysed by glyceraldehyde 3-phosphate dehydrogenase (phosphorylating): gap (BN406_02621).
Step 3: 3-Phospho-D-glyceroyl phosphate <=> 3-Phospho-D-glycerate. ATP + 3-Phospho-D-glycerate <=> ADP + 3-Phospho-D-glyceroyl phosphate (R01512, EC 2.7.2.3). Catalysed by phosphoglycerate kinase: pgk (BN406_02623).
Step 4: 3-Phospho-D-glycerate <=> 2-Phospho-D-glycerate. 2-Phospho-D-glycerate <=> 3-Phospho-D-glycerate (R01518, EC 5.4.2.11). Catalysed by 2,3-bisphosphoglycerate-dependent phosphoglycerate mutase: gpmA (BN406_03295).
Step 5: 2-Phospho-D-glycerate <=> Phosphoenolpyruvate. 2-Phospho-D-glycerate <=> Phosphoenolpyruvate + H2O (R00658, EC 4.2.1.11). Catalysed by enolase 1/2/3: eno (BN406_01175).
Step 6: Phosphoenolpyruvate => Pyruvate. ATP + Pyruvate <=> ADP + Phosphoenolpyruvate (R00200, EC 2.7.1.40). Catalysed by pyruvate kinase: pykA (BN406_02647).

Pentose phosphate pathway, non-oxidative phase, fructose-6P => ribose-5P (module M00007, complete in this genome)
Step 1: D-Fructose 6-phosphate + D-Glyceraldehyde 3-phosphate <=> D-Erythrose 4-phosphate + D-Xylulose 5-phosphate (R01067, EC 2.2.1.1). Catalysed by transketolase: tkt2 (BN406_02419), cbbT (BN406_02620), BN406_04021, BN406_04022, cbbT (BN406_06463), BN406_06671, BN406_06672, cbbT (BN406_06679).
Step 2: D-Erythrose 4-phosphate + D-Fructose 6-phosphate <=> Sedoheptulose 7-phosphate + D-Glyceraldehyde 3-phosphate. Sedoheptulose 7-phosphate + D-Glyceraldehyde 3-phosphate <=> D-Erythrose 4-phosphate + D-Fructose 6-phosphate (R08575, EC 2.2.1.2). Catalysed by transaldolase: tal (BN406_02896), tal (BN406_06680).
Step 3: Sedoheptulose 7-phosphate + D-Glyceraldehyde 3-phosphate <=> D-Ribose 5-phosphate + D-Xylulose 5-phosphate (R01641, EC 2.2.1.1). Catalysed by transketolase: tkt2, cbbT, BN406_04021, BN406_04022, BN406_06671, BN406_06672.
Step 4: D-Xylulose 5-phosphate <=> D-Ribulose 5-phosphate. D-Ribulose 5-phosphate <=> D-Xylulose 5-phosphate (R01529, EC 5.1.3.1). Catalysed by ribulose-phosphate 3-epimerase: cbbE (BN406_01497), cbbE (BN406_06468).
Step 5: D-Ribulose 5-phosphate <=> D-Ribose 5-phosphate. D-Ribose 5-phosphate <=> D-Ribulose 5-phosphate (R01056, EC 5.3.1.6). Catalysed by ribose 5-phosphate isomerase A: rpiA (BN406_01590); ribose 5-phosphate isomerase B: BN406_06301.

Serine biosynthesis, glycerate-3P => serine (module M00020, complete in this genome)
Step 1: 3-Phospho-D-glycerate <=> 3-Phosphonooxypyruvate. 3-Phospho-D-glycerate + NAD+ <=> 3-Phosphonooxypyruvate + NADH + H+ (R01513, EC 1.1.1.95). Catalysed by D-3-phosphoglycerate dehydrogenase / 2-oxoglutarate reductase: BN406_02058, BN406_02405, serA (BN406_02587), BN406_04465, BN406_06742.
Step 2: 3-Phosphonooxypyruvate <=> O-Phospho-L-serine. O-Phospho-L-serine + 2-Oxoglutarate <=> 3-Phosphonooxypyruvate + L-Glutamate (R04173, EC 2.6.1.52). Catalysed by phosphoserine aminotransferase: serC (BN406_02588).
Step 3: O-Phospho-L-serine => L-Serine. O-Phospho-L-serine + H2O <=> L-Serine + Orthophosphate (R00582, EC 3.1.3.3). Catalysed by phosphoserine phosphatase: serB (BN406_01941).

Phenylalanine biosynthesis, chorismate => phenylpyruvate => phenylalanine (module M00024, complete in this genome)
Step 1: Chorismate <=> Prephenate (R01715, EC 5.4.99.5). Catalysed by chorismate mutase: pheAa (BN406_03042).
Step 2: Prephenate => Phenylpyruvate. Prephenate <=> Phenylpyruvate + H2O + CO2 (R01373, EC 4.2.1.51). Catalysed by prephenate dehydratase: pheA (BN406_03355).
Step 3: Phenylpyruvate => L-Phenylalanine. L-Phenylalanine + 2-Oxoglutarate <=> Phenylpyruvate + L-Glutamate (R00694, EC 2.6.1.1, 2.6.1.57, 2.6.1.9). Catalysed by aspartate aminotransferase: aatA (BN406_02175), aatB (BN406_03087), aatB (BN406_03964); histidinol-phosphate aminotransferase: BN406_00708, hisC1, hisC2, hisC3; aromatic-amino-acid transaminase: tatA3 (BN406_03438).

Tyrosine biosynthesis, chorismate => arogenate => tyrosine (module M00040, complete in this genome)
Step 1: Chorismate => Prephenate. Reaction R01715 (pheAa), as in step 1 of module M00024.
Step 2: Prephenate => L-Arogenate. Oxaloacetate + L-Arogenate <=> L-Aspartate + Prephenate (R01731, EC 2.6.1.57). Catalysed by aromatic-amino-acid transaminase: tatA3.
Step 3: L-Arogenate => L-Tyrosine. L-Arogenate + NAD+ <=> L-Tyrosine + CO2 + NADH + H+ (R00732, EC 1.3.1.43). Catalysed by cyclohexadieny/prephenate dehydrogenase: tyrC (BN406_02519).

Citrate cycle, first carbon oxidation, oxaloacetate => 2-oxoglutarate (module M00010, complete in this genome)
Step 1: Oxaloacetate + Acetyl-CoA => Citrate. Citrate + CoA <=> Acetyl-CoA + H2O + Oxaloacetate (R00351, EC 2.3.3.1). Catalysed by citrate synthase: gltA (BN406_01240).
Step 2: Citrate => Isocitrate. Citrate <=> cis-Aconitate + H2O (R01325, EC 4.2.1.3). Catalysed by aconitate hydratase: acnA (BN406_03030). Then: Isocitrate <=> cis-Aconitate + H2O (R01900, EC 4.2.1.3). Catalysed by aconitate hydratase: acnA. Alternatively: Citrate <=> Isocitrate (R01324, EC 4.2.1.3). Catalysed by aconitate hydratase: acnA.
Step 3: Isocitrate => 2-Oxoglutarate. Isocitrate + NADP+ <=> Oxalosuccinate + NADPH + H+ (R01899, EC 1.1.1.42). Catalysed by isocitrate dehydrogenase: icd (BN406_01525). Then: Oxalosuccinate <=> 2-Oxoglutarate + CO2 (R00268, EC 1.1.1.42). Catalysed by isocitrate dehydrogenase: icd. Alternatively: Isocitrate + NADP+ <=> 2-Oxoglutarate + CO2 + NADPH + H+ (R00267, EC 1.1.1.42). Catalysed by isocitrate dehydrogenase: icd.

Proline biosynthesis, glutamate => proline (module M00015, complete in this genome)
Step 1: L-Glutamate => L-Glutamyl 5-phosphate. ATP + L-Glutamate <=> ADP + L-Glutamyl 5-phosphate (R00239, EC 2.7.2.11). Catalysed by glutamate 5-kinase: proB1 (BN406_02958).
Step 2: L-Glutamyl 5-phosphate => L-Glutamate 5-semialdehyde. L-Glutamate 5-semialdehyde + Orthophosphate + NADP+ <=> L-Glutamyl 5-phosphate + NADPH + H+ (R03313, EC 1.2.1.41). Catalysed by glutamate-5-semialdehyde dehydrogenase: proA (BN406_02959).
Step 3: L-Glutamate 5-semialdehyde => (S)-1-Pyrroline-5-carboxylate. L-Glutamate 5-semialdehyde <=> (S)-1-Pyrroline-5-carboxylate + H2O (R03314). Non-enzymatic.
Step 4: (S)-1-Pyrroline-5-carboxylate => L-Proline. L-Proline + NADP+ <=> (S)-1-Pyrroline-5-carboxylate + NADPH + H+ (R01251, EC 1.5.1.2). Catalysed by pyrroline-5-carboxylate reductase: proC (BN406_02190), proC (BN406_05130).

Arginine biosynthesis, ornithine => arginine (module M00844, complete in this genome)
Step 1: Carbamoyl phosphate + L-Ornithine => L-Citrulline. Carbamoyl phosphate + L-Ornithine <=> Orthophosphate + L-Citrulline (R01398, EC 2.1.3.3). Catalysed by ornithine carbamoyltransferase: argF (BN406_00151), arcB (BN406_04164).
Step 2: L-Citrulline + L-Aspartate => N-(L-Arginino)succinate. ATP + L-Citrulline + L-Aspartate <=> AMP + Diphosphate + N-(L-Arginino)succinate (R01954, EC 6.3.4.5). Catalysed by argininosuccinate synthase: argG (BN406_03010).
Step 3: N-(L-Arginino)succinate => L-Arginine + Fumarate. N-(L-Arginino)succinate <=> Fumarate + L-Arginine (R01086, EC 4.3.2.1). Catalysed by argininosuccinate lyase: argH1 (BN406_02505), argH2 (BN406_05976).

Cysteine biosynthesis, serine => cysteine (module M00021, complete in this genome)
Step 1: L-Serine => O-Acetyl-L-serine. L-Serine + Acetyl-CoA <=> O-Acetyl-L-serine + CoA (R00586, EC 2.3.1.30). Catalysed by serine O-acetyltransferase: cysE (BN406_01215).
Step 2: O-Acetyl-L-serine + Hydrogen sulfide => L-Cysteine. O-Acetyl-L-serine + Hydrogen sulfide <=> L-Cysteine + Acetate (R00897, EC 2.5.1.47). Catalysed by cysteine synthase: cysB (BN406_01356), cysK1 (BN406_03471).

Tyrosine biosynthesis, chorismate => HPP => tyrosine (module M00025, partly present)
Step 1: Chorismate => Prephenate. Reaction R01715 (pheAa), as in step 1 of module M00024.
Step 2: Prephenate => 3-(4-Hydroxyphenyl)pyruvate. Prephenate + NAD+ <=> 3-(4-Hydroxyphenyl)pyruvate + CO2 + NADH + H+ (R01728, EC 1.3.1.12). Catalysed by cyclohexadieny/prephenate dehydrogenase: tyrC.
Step 3: 3-(4-Hydroxyphenyl)pyruvate => L-Tyrosine. L-Tyrosine + 2-Oxoglutarate <=> 3-(4-Hydroxyphenyl)pyruvate + L-Glutamate (R00734, EC 2.6.1.1, 2.6.1.57, 2.6.1.9). Catalysed by aspartate aminotransferase: aatA, aatB; histidinol-phosphate aminotransferase: BN406_00708, hisC1, hisC2, hisC3; aromatic-amino-acid transaminase: tatA3.

Isoleucine biosynthesis, pyruvate => 2-oxobutanoate (module M00535, partly present)
Step 1: Pyruvate => (R)-2-Methylmalate. Reaction R07399. No gene is listed for this step.
Step 2: (R)-2-Methylmalate => 2-Methylmaleate. (R)-2-Methylmalate <=> 2-Methylmaleate + H2O (R03896, EC 4.2.1.35). Catalysed by 3-isopropylmalate/(R)-2-methylmalate dehydratase large subunit: leuC (BN406_03006); 3-isopropylmalate/(R)-2-methylmalate dehydratase small subunit: leuD (BN406_02977).
Step 3: 2-Methylmaleate => D-erythro-3-Methylmalate. 2-Methylmaleate + H2O <=> D-erythro-3-Methylmalate (R03898, EC 4.2.1.35). Catalysed by 3-isopropylmalate/(R)-2-methylmalate dehydratase large subunit: leuC; 3-isopropylmalate/(R)-2-methylmalate dehydratase small subunit: leuD.
Step 4: D-erythro-3-Methylmalate => 2-Oxobutanoate. 2-Oxobutanoate + CO2 + NADH + H+ <=> D-erythro-3-Methylmalate + NAD+ (R00994, EC 1.1.1.85). Catalysed by 3-isopropylmalate dehydrogenase: leuB (BN406_03106).

Further reactions
* N-Acetyl-L-citrulline => L-Citrulline. N-Acetyl-L-citrulline + H2O <=> Acetate + L-Citrulline (R09107, EC 3.5.1.16). Catalysed by acetylornithine deacetylase: BN406_00373, BN406_04754.
* L-Threonine => 2-Oxobutanoate. L-Threonine <=> 2-Oxobutanoate + Ammonia (R00996, EC 4.3.1.19). Catalysed by threonine dehydratase: ilvA (BN406_01366), BN406_04018, tdcB (BN406_04773), BN406_06242, BN406_06781.
* L-Methionine => S-Adenosyl-L-methionine. Orthophosphate + Diphosphate + S-Adenosyl-L-methionine <=> ATP + L-Methionine + H2O (R00177, EC 2.5.1.6). Catalysed by S-adenosylmethionine synthetase: metK (BN406_00044).
* S-Adenosyl-L-homocysteine => S-Ribosyl-L-homocysteine. S-Adenosyl-L-homocysteine + H2O <=> S-Ribosyl-L-homocysteine + Adenine (R00194, EC 3.2.2.9). Catalysed by adenosylhomocysteine nucleosidase: pfs (BN406_03446).
* L-Arginine => L-Ornithine + Urea. L-Arginine + H2O <=> L-Ornithine + Urea (R00551, EC 3.5.3.1). Catalysed by arginase: arcB (BN406_02859), BN406_04674.
* O-Phospho-L-homoserine => L-Threonine. O-Phospho-L-homoserine + H2O <=> L-Threonine + Orthophosphate (R01466, EC 4.2.3.1). Catalysed by threonine synthase: thrC (BN406_00577).
* D-Fructose 1,6-bisphosphate <=> D-Glyceraldehyde 3-phosphate. D-Fructose 1,6-bisphosphate <=> Glycerone phosphate + D-Glyceraldehyde 3-phosphate (R01068, EC 4.1.2.13). Catalysed by fructose-bisphosphate aldolase, class I: fbaB (BN406_02625), fda (BN406_06665); fructose-bisphosphate aldolase, class II: fba (BN406_05800), cbbA (BN406_06464).
* L-Arogenate => L-Phenylalanine. L-Arogenate <=> L-Phenylalanine + H2O + CO2 (R00691, EC 4.2.1.51). Catalysed by prephenate dehydratase: pheA.
* D-Ribose 5-phosphate => 5-Phospho-alpha-D-ribose 1-diphosphate. ATP + D-Ribose 5-phosphate <=> AMP + 5-Phospho-alpha-D-ribose 1-diphosphate (R01049, EC 2.7.6.1). Catalysed by ribose-phosphate pyrophosphokinase: prs (BN406_02198).
* Pyruvate => Oxaloacetate. ATP + Pyruvate + HCO3- <=> ADP + Orthophosphate + Oxaloacetate (R00344, EC 6.4.1.1). Catalysed by pyruvate carboxylase: pyc (BN406_03077).
* 3-Methyl-2-oxobutanoic acid => alpha-Isopropylmalate. alpha-Isopropylmalate + CoA <=> Acetyl-CoA + 3-Methyl-2-oxobutanoic acid + H2O (R01213, EC 2.3.3.13). Catalysed by 2-isopropylmalate synthase: BN406_00852, leuA (BN406_02230).
* alpha-Isopropylmalate => (2R,3S)-3-Isopropylmalate. (2R,3S)-3-Isopropylmalate <=> alpha-Isopropylmalate (R10170, EC 4.2.1.33). Catalysed by 3-isopropylmalate/(R)-2-methylmalate dehydratase large subunit: leuC; 3-isopropylmalate/(R)-2-methylmalate dehydratase small subunit: leuD.
* (2R,3S)-3-Isopropylmalate => 4-Methyl-2-oxopentanoate. (2R,3S)-3-Isopropylmalate + NAD+ <=> 4-Methyl-2-oxopentanoate + CO2 + NADH + H+ (R10052, EC 1.1.1.85). Catalysed by 3-isopropylmalate dehydrogenase: leuB.
* L-Aspartate <=> Oxaloacetate. L-Aspartate + 2-Oxoglutarate <=> Oxaloacetate + L-Glutamate (R00355, EC 2.6.1.1). Catalysed by aspartate aminotransferase: aatA, aatB.
* L-Aspartate => L-Asparagine. ATP + L-Aspartate + L-Glutamine + H2O <=> AMP + Diphosphate + L-Asparagine + L-Glutamate (R00578, EC 6.3.5.4). Catalysed by asparagine synthase (glutamine-hydrolysing): BN406_05340, asnO (BN406_06204).
* L-Glutamate => L-Glutamine. ATP + L-Glutamate + Ammonia <=> ADP + Orthophosphate + L-Glutamine (R00253, EC 6.3.1.2). Catalysed by glutamine synthetase: BN406_00321, glnA (BN406_01379), BN406_02037, BN406_02355, BN406_02429, glnT (BN406_03224), glnII (BN406_05261).
* L-Glutamine => L-Glutamate. 2 L-Glutamate + NADP+ <=> L-Glutamine + 2-Oxoglutarate + NADPH + H+ (R00114, EC 1.4.1.13). Catalysed by glutamate synthase (NADPH) large chain: gltB (BN406_02669); glutamate synthase (NADPH) small chain: BN406_02668.
* L-Threonine <=> Glycine. L-Threonine <=> Glycine + Acetaldehyde (R00751, EC 4.1.2.48). Catalysed by threonine aldolase: BN406_02670.
* Glycine <=> L-Serine. 5,10-Methylenetetrahydrofolate + Glycine + H2O <=> Tetrahydrofolate + L-Serine (R00945, EC 2.1.2.1). Catalysed by glycine hydroxymethyltransferase: glyA1 (BN406_00943).
* L-Serine => Pyruvate. L-Serine <=> Pyruvate + Ammonia (R00220, EC 4.3.1.17, 4.3.1.19). Catalysed by L-serine dehydratase: sda (BN406_01140); threonine dehydratase: ilvA, BN406_04018, tdcB, BN406_06242, BN406_06781.
* L-Ornithine => L-Proline. L-Ornithine <=> L-Proline + Ammonia (R00671, EC 4.3.1.12). Catalysed by ornithine cyclodeaminase: arcB (BN406_05372).
* (S)-1-Pyrroline-5-carboxylate => L-Proline. L-Proline + NAD+ <=> (S)-1-Pyrroline-5-carboxylate + NADH + H+ (R01248, EC 1.5.1.2). Catalysed by pyrroline-5-carboxylate reductase: proC.
* O-Phospho-L-serine => L-Cysteine. O-Phospho-L-serine + Hydrogen sulfide <=> L-Cysteine + Orthophosphate (R07274, EC 2.5.1.47). Catalysed by cysteine synthase: cysB, cysK1.
* L-Histidinol => L-Histidine. L-Histidinol + 2 NAD+ + H2O <=> L-Histidine + 2 NADH + 2 H+ (R01158, EC 1.1.1.23). Catalysed by histidinol dehydrogenase: hisD1, hisD2.
* L-Leucine <=> 4-Methyl-2-oxopentanoate. L-Leucine + 2-Oxoglutarate <=> 4-Methyl-2-oxopentanoate + L-Glutamate (R01090, EC 2.6.1.42). Catalysed by branched-chain amino acid aminotransferase: ilvE2, ilvE.

Modules complete in this genome
* Valine/isoleucine biosynthesis, pyruvate => valine / 2-oxobutanoate => isoleucine (M00019)
* Serine biosynthesis, glycerate-3P => serine (M00020)
* Cysteine biosynthesis, serine => cysteine (M00021)
* Shikimate pathway, phosphoenolpyruvate + erythrose-4P => chorismate (M00022)
* Tryptophan biosynthesis, chorismate => tryptophan (M00023)
* Phenylalanine biosynthesis, chorismate => phenylpyruvate => phenylalanine (M00024)
* Histidine biosynthesis, PRPP => histidine (M00026)
* Ornithine biosynthesis, glutamate => ornithine (M00028)
* Tyrosine biosynthesis, chorismate => arogenate => tyrosine (M00040)
* Citrate cycle, first carbon oxidation, oxaloacetate => 2-oxoglutarate (M00010)
* Glycolysis, core module involving three-carbon compounds (M00002)
* PRPP biosynthesis, ribose-5P => PRPP (M00005)
* Pentose phosphate pathway, non-oxidative phase, fructose-6P => ribose-5P (M00007)
* Proline biosynthesis, glutamate => proline (M00015)
* Lysine biosynthesis, succinyl-DAP pathway, aspartate => lysine (M00016)
* Methionine biosynthesis, aspartate => homoserine => methionine (M00017)
* Threonine biosynthesis, aspartate => homoserine => threonine (M00018)
* Isoleucine biosynthesis, threonine => 2-oxobutanoate => isoleucine (M00570)
* Leucine biosynthesis, 2-oxoisovalerate => 2-oxoisocaproate (M00432)
* Arginine biosynthesis, ornithine => arginine (M00844)
